De Novo Triacylglycerol Biosynthesis TG(18:1(9Z)/18:2(9Z,12Z)/22:0) (SMP0066407, PW067417)

Organism: Mus musculus
Category: Metabolic

Description
A triglyceride (TG, triacylglycerol, TAG, or triacylglyceride) is an ester derived from glycerol and three fatty acids. Triglycerides are the main constituents of body fat in humans and other animals, as well as vegetable fat. They are also present in the blood to enable the bidirectional transference of adipose fat and blood glucose from the liver, and are a major component of human skin oils (Wikipedia). De novo biosynthesis of triglycerides is also known as the phosphatidic acid pathway, and it is mainly associated with the liver and adipose tissue. All membrane-localized enzymes are coloured dark green in the image. First, dihydroxyacetone phosphate (or glycerone phosphate) from glycolysis is used by the cytosolic enzyme glycerol-3-phosphate dehydrogenase [NAD(+)] to synthesize sn-glycerol 3-phosphate. Second, the mitochondrial outer membrane enzyme glycerol-3-phosphate acyltransferase esterifies an acyl-group to the sn-1 position of sn-glycerol 3-phosphate to form 1-acyl-sn-glycerol 3-phosphate (lysophosphatidic acid or LPA). The next three steps are localized to the endoplasmic reticulum membrane. The enzyme 1-acyl-sn-glycerol-3-phosphate acyltransferase converts LPA into phosphatidic acid (1,2-diacyl-sn-glycerol 3-phosphate) by esterifying an acyl-group to the sn-2 position of the glycerol backbone. Next, magnesium-dependent phosphatidate phosphatase catalyzes the conversion of phosphatidic acid into diacylglycerol. Last, the enzyme diacylglycerol O-acyltransferase synthesizes triacylglycerol from diacylglycerol and a fatty acyl-CoA.

Reactions
1. NADH + Dihydroxyacetone phosphate + Hydrogen Ion => NAD + Glycerol 3-phosphate; enzyme: Glycerol-3-phosphate dehydrogenase [NAD(+)], cytoplasmic (Gpd1)
2. Oleoyl-CoA + Glycerol 3-phosphate => Coenzyme A + LPA(18:1(9Z)/0:0); enzyme: Glycerol-3-phosphate acyltransferase 1, mitochondrial (Gpam)
3. Transport: LPA(18:1(9Z)/0:0) [Mitochondrial Outer Membrane] => LPA(18:1(9Z)/0:0) [Endoplasmic Reticulum Membrane]
4. Linoleoyl-CoA + LPA(18:1(9Z)/0:0) => Coenzyme A + PA(18:1(9Z)/18:2(9Z,12Z)); enzyme: 1-acyl-sn-glycerol-3-phosphate acyltransferase beta (Agpat2)
5. Water + PA(18:1(9Z)/18:2(9Z,12Z)) => DG(18:1(9Z)/18:2(9Z,12Z)/0:0) + Phosphate; enzyme: Phosphatidate phosphatase LPIN1 (Lpin1)
6. DG(18:1(9Z)/18:2(9Z,12Z)/0:0) + Docosanoyl-CoA => Coenzyme A + TG(18:1(9Z)/18:2(9Z,12Z)/22:0); enzyme: Diacylglycerol O-acyltransferase 1 (Dgat1)

Linked pathways
Glycolysis via Dihydroxyacetone phosphate

Proteins
Diacylglycerol O-acyltransferase 1 (Dgat1, Q9Z2A7); Glycerol-3-phosphate acyltransferase 1, mitochondrial (Gpam, Q61586); Phosphatidate phosphatase LPIN1 (Lpin1, Q91ZP3); 1-acyl-sn-glycerol-3-phosphate acyltransferase beta (Agpat2, Q8K3K7); Glycerol-3-phosphate dehydrogenase [NAD(+)], cytoplasmic (Gpd1, P13707)

Metabolites
Coenzyme A; DG(18:1(9Z)/18:2(9Z,12Z)/0:0); Dihydroxyacetone phosphate; Docosanoyl-CoA; Glycerol 3-phosphate; Hydrogen Ion; LPA(18:1(9Z)/0:0); Linoleoyl-CoA; NAD; NADH; Oleoyl-CoA; PA(18:1(9Z)/18:2(9Z,12Z)); Phosphate; TG(18:1(9Z)/18:2(9Z,12Z)/22:0); Water